Thiamine metabolism in Desulfosporosinus youngiae
Subsystem of 339862.0 (lanl/friendlyNets), a genome-scale metabolic model of Desulfosporosinus youngiae. It holds 9 reactions and 9 genes.
The model file names no subsystems; reactions are grouped by the subsystem or pathway that their identifiers have in BiGG, VMH, KEGG or MetaCyc, so a group may be only a fragment of its pathway.

- Toxopyrimidine + ATP → 4-Amino-5-phosphomethyl-2-methylpyrimidine + ADP + H+ in the cytosol. ATP:4-amino-5-hydroxymethyl-2-methylpyrimidine 5-phosphotransferase (EC 2.7.1.49), encoded by EHQ90930.1.
- ATP + H+ + 4-Amino-5-phosphomethyl-2-methylpyrimidine → ADP + 4-Amino-2-methyl-5-diphosphomethylpyrimidine in the cytosol. ATP:4-amino-2-methyl-5-phosphomethylpyrimidine phosphotransferase (EC 2.7.4.7), encoded by EHQ90930.1.
- 4-Methyl-5--2-phosphoethyl-thiazole + 4-Amino-2-methyl-5-diphosphomethylpyrimidine → Thiamine phosphate + PPi in the cytosol. 2-methyl-4-amino-5-hydroxymethylpyrimidine-diphosphate:4-methyl-5-(2-phosphoethyl)-thiazole 2-methyl-4-aminopyridine-5-methenyltransferase (EC 2.5.1.3), encoded by EHQ90931.1.
- ATP + H+ + Thiamine phosphate → ADP + TPP in the cytosol. ATP:thiamin-phosphate phosphotransferase (EC 2.7.4.16), encoded by EHQ89272.1.
- 2-(2-Carboxy-4-methylthiazol-5-yl)ethyl phosphate + 2 H+ + 4-Amino-2-methyl-5-diphosphomethylpyrimidine → CO2 + PPi + Thiamine phosphate in the cytosol. thiamine-phosphate diphosphorylase (EC 2.5.1.3), encoded by EHQ90931.1.
- S-Adenosyl-L-methionine + AIR ⇌ CO + Formate + L-Methionine + H+ + 4-Amino-5-phosphomethyl-2-methylpyrimidine + 5'-Deoxyadenosine in the cytosol. thiC (gene name) (EC 4.1.99.17), encoded by EHQ90933.1 or EHQ87798.1 or EHQ87797.1.
- ATP + Thiamin → TPP + AMP + H+ in the cytosol. ATP:thiamine diphosphotransferase (EC 2.7.6.2), encoded by EHQ91454.1.
- Pyruvate + H+ + Glyceraldehyde3-phosphate → CO2 + 1-deoxy-D-xylulose5-phosphate in the cytosol. 1-Deoxy-D-xylulose-5-phosphate pyruvate-lyase (carboxylating) (EC 2.2.1.7), encoded by EHQ88113.1.
- 4-Methyl-5--2-hydroxyethyl-thiazole + ATP → ADP + H+ + 4-Methyl-5--2-phosphoethyl-thiazole in the cytosol. ATP:4-methyl-5-(2-hydroxyethyl)-thiazole 2-phosphotransferase (EC 2.7.1.50), encoded by EHQ90932.1.

Genes: EHQ90931.1, EHQ90930.1, EHQ91454.1, EHQ88113.1, EHQ90932.1, EHQ89272.1, EHQ90933.1, EHQ87798.1, EHQ87797.1